Oscillatoria-nigro-viridis (paromita98/RECONSTRUCTION-OF-GENOME-SCALE-METABOLIC-MODEL): 3,8-divinyl-chlorophyllide a biosynthesis III (aerobic, light independent)
Organism: an organism or community that the file does not name
13 reactions and 10 genes.

1. Uroporphyrinogen-III carboxy-lyase, EC 4.1.1.37
   4 H+ + UroporphyrinogenIII => 4 CO2 + CoproporphyrinogenIII  (cytosol)
   Genes: NC_019729_1_5462062_5463066

2. Coproporphyrinogen:oxygen oxidoreductase(decarboxylating), EC 1.3.3.3
   2 H+ + O2 + CoproporphyrinogenIII => 2 H2O + 2 CO2 + ProtoporphyrinogenIX  (cytosol)
   Genes: NC_019729_1_2530310_2531326

3. Protoporphyrinogen-IX:oxygen oxidoreductase, EC 1.3.3.4
   3 O2 + 2 ProtoporphyrinogenIX => 6 H2O + 2 Protoporphyrin  (cytosol)

4. Magnesium-protoporphyrin IX chelatase, EC 6.6.1.1
   H2O + ATP + Protoporphyrin + Mg <=> Phosphate + 3 H+ + ADP + Mg-protoporphyrin IX  (cytosol)
   Genes: NC_019729_1_3306730_3304688 and NC_019729_1_4923944_4920063 and NC_019729_1_6964701_6963658

5. S-adenosyl-L-methionine:magnesium-protoporphyrin-IX O-methyltransferase, EC 2.1.1.11
   S-Adenosyl-L-methionine + Mg-protoporphyrin IX <=> S-Adenosyl-homocysteine + Mg-Protoporphyrin IX 13-monomethyl ester  (cytosol)
   Genes: NC_019729_1_5022276_5021605

6. magnesium-protoporphyrin-IX 13-monomethyl ester,NADPH:oxygen oxidoreductase (hydroxylating), EC 1.14.13.81
   H+ + O2 + NADPH + Mg-Protoporphyrin IX 13-monomethyl ester => H2O + NADP + 13(1)-Hydroxy-Mg-protoporphyrin IX 13-monomethyl ester  (cytosol)
   Genes: NC_019729_1_1664341_1663271 or NC_019729_1_3405354_3406379

7. magnesium-protoporphyrin-IX 13-monomethyl ester,NADPH:oxygen oxidoreductase (hydroxylating), EC 1.14.13.81
   H+ + O2 + NADPH + 13(1)-Hydroxy-Mg-protoporphyrin IX 13-monomethyl ester => 2 H2O + NADP + 13(1)-Oxo-Mg-protoporphyrin IX 13-monomethyl ester  (cytosol)
   Genes: NC_019729_1_1664341_1663271 or NC_019729_1_3405354_3406379

8. magnesium-protoporphyrin-IX 13-monomethyl ester,NADPH:oxygen oxidoreductase (hydroxylating), EC 1.14.13.81
   O2 + NADPH + 13(1)-Oxo-Mg-protoporphyrin IX 13-monomethyl ester => 2 H2O + NADP + Divinylprotochlorophyllide  (cytosol)
   Genes: NC_019729_1_1664341_1663271 or NC_019729_1_3405354_3406379

9. protoporphyrinogen oxidase (aerobic), EC 1.3.3.4
   1.5 O2 + ProtoporphyrinogenIX => 3 H2O + Protoporphyrin  (cytosol)

10. protoporphyrinogen oxidase (anaerobic), EC 1.3.3.4
   3 Fumarate + ProtoporphyrinogenIX => 3 Succinate + Protoporphyrin  (cytosol)

11. coproporphyrinogen oxidase, EC 1.3.3.3
   2 H+ + 2 O2 + CoproporphyrinogenIII => 2 CO2 + 2 H2O2 + ProtoporphyrinogenIX  (cytosol)
   Genes: NC_019729_1_2530310_2531326

12. Uroporphyrinogen I carboxy-lyase, EC 4.1.1.37
   4 H+ + UroporphyrinogenI => 4 CO2 + CoproporphyrinogenI  (cytosol)
   Genes: NC_019729_1_5462062_5463066

13. ATP-dependent ferredoxin:protochlorophyllide-a 7,8-oxidoreductase, EC 1.3.7.7
   2 H2O + 2 ATP + Protochlorophyllide + 2 Reducedferredoxin => 2 Phosphate + 2 ADP + Chlorophyllide + 2 Oxidizedferredoxin  (cytosol)
   Genes: NC_019729_1_6017645_6019030 and NC_019729_1_6057708_6056185

Genes: NC_019729_1_5462062_5463066, NC_019729_1_2530310_2531326, NC_019729_1_3306730_3304688, NC_019729_1_4923944_4920063, NC_019729_1_6964701_6963658, NC_019729_1_5022276_5021605, NC_019729_1_1664341_1663271, NC_019729_1_3405354_3406379, NC_019729_1_6017645_6019030, NC_019729_1_6057708_6056185